AGORA2 Cutibacterium acnes HL096PA3: Tryptophan metabolism
Organism: Cutibacterium acnes HL096PA3
10 reactions and 13 genes.

- 2-aminomuconate(2-) + H2O + H+ + NADPH → 2-oxoadipate(2-) + NADP+ + Ammonium in the cytosol. 2-Aminomuconate Reductase (EC 1.5.1.-), encoded by WP_002515153.1.
- 5-(beta-Formylethyl)-4,6-dihydroxypicolinate + H2O + NADP+ ⇌ 5-(beta-Carboxyethyl)-4,6-dihydroxypicolinate + 2 H+ + NADPH in the cytosol. 5-(2-Formylethyl)-4,6-dihydroxypicolinate: NADP+ Oxidoreductase, encoded by HMPREF9337_RS02390 or WP_011183651.1.
- 5-(beta-Formylethyl)-4,6-dihydroxypicolinate + H2O + NAD+ ⇌ 5-(beta-Carboxyethyl)-4,6-dihydroxypicolinate + 2 H+ + NADH in the cytosol. 5-(2-Formylethyl)-4,6-dihydroxypicolinate: NAD+ Oxidoreductase, encoded by HMPREF9337_RS02390 or WP_011183651.1.
- 2 3-hydroxyanthranilate + 4 O2 → Cinnavalininate + 2 Hydrogen peroxide + 4 H+ + 2 superoxide in the cytosol. Catalase (EC 1.11.1.6), encoded by HMPREF9337_RS01270 or WP_002515777.1.
- N-(5-Phospho-D-ribosyl)anthranilate ⇌ 1-(2-Carboxyphenylamino)-1-deoxy-D-ribulose 5-phosphate in the cytosol. phosphoribosylanthranilate isomerase (EC 5.3.1.24), encoded by 765057.3.949_7.peg.
- 1-(2-Carboxyphenylamino)-1-deoxy-D-ribulose 5-phosphate + H+ → C-(3-Indolyl)-glycerol 3-phosphate + CO2 + H2O in the cytosol. indole-3-glycerol-phosphate synthase (EC 4.1.1.48), encoded by 765057.3.976_9.peg.
- C-(3-Indolyl)-glycerol 3-phosphate + L-serine → Glyceraldehyde 3-phosphate + H2O + L-tryptophan in the cytosol. tryptophan synthase (indoleglycerol phosphate) (EC 4.2.1.20), encoded by 765057.3.974_10.peg or 765057.3.975_11.peg.
- C-(3-Indolyl)-glycerol 3-phosphate ⇌ Glyceraldehyde 3-phosphate + Indole in the cytosol. (1S,2R)-1-C-(indol-3-yl)glycerol 3-phosphate (EC 4.2.1.20), encoded by (HMPREF9337_RS04710 and HMPREF9337_RS04705) or HMPREF9337_RS02310.
- Indole + L-serine → H2O + L-tryptophan in the cytosol. tryptophan synthase (indole) (EC 4.2.1.122, 4.2.1.20), encoded by (HMPREF9337_RS04705 and HMPREF9337_RS04710) or HMPREF9337_RS02310.
- H2O + L-tryptophan → Indole + Ammonium + Pyruvate in the cytosol. Tryptophanase (L-tryptophan) irreversible, encoded by HMPREF9337_RS05035.

Genes: WP_002515153.1, HMPREF9337_RS02390, WP_011183651.1, HMPREF9337_RS01270, WP_002515777.1, 765057.3.976_9.peg, 765057.3.949_7.peg, HMPREF9337_RS05035, 765057.3.974_10.peg, 765057.3.975_11.peg, HMPREF9337_RS04705, HMPREF9337_RS04710, HMPREF9337_RS02310